SRR9205539.asm1 (Gibbons-Lab/2021_microbiome_course_data): Amino acids and related molecules
Organism: an organism or community that the file does not name
13 reactions and 12 genes.
The model file names no subsystems; reactions are grouped by the subsystem or pathway that their identifiers have in BiGG, VMH, KEGG or MetaCyc, so a group may be only a fragment of its pathway.

1. Dihydroxy acid dehydratase  2 3 dihydroxy 3 methylpentanoate
   (R)-2,3-Dihydroxy-3-methylpentanoate => R 2 Oxo 3 methylpentanoate + H2O  (cytosol)
   Genes: k141_53_31

2. Isoleucine dehydrogenase, EC 1.4.1.20, 1.4.1.9
   H2O + L-Isoleucine + NAD+ <=> R 2 Oxo 3 methylpentanoate + H+ + NADH + Ammonium  (cytosol)

3. Imidazole glycerol 3 phosphate synthase, EC 2.4.2.-, 4.1.3.-
   L-Glutamine + 5-[(5-phospho-1-deoxyribulos-1-ylamino)methylideneamino]-1-(5-phosphoribosyl)imidazole-4-carboxamide => 5-Amino-1-(5-Phospho-D-ribosyl)imidazole-4-carboxamide + D-erythro-1-(Imidazol-4-yl)glycerol 3-phosphate + L-Glutamate + H+  (cytosol)
   Genes: k141_57_51 or (k141_57_51 and k141_57_53)

4. Imidazoleglycerol phosphate dehydratase, EC 4.2.1.19
   D-erythro-1-(Imidazol-4-yl)glycerol 3-phosphate => H2O + 3-(Imidazol-4-yl)-2-oxopropyl phosphate  (cytosol)
   Genes: k141_57_54

5. Histidinol phosphate transaminase, EC 2.6.1.9
   L-Glutamate + 3-(Imidazol-4-yl)-2-oxopropyl phosphate <=> 2-Oxoglutarate + L-Histidinol phosphate  (cytosol)
   Genes: k141_57_55

6. Ornithine transaminase, EC 2.6.1.13
   2-Oxoglutarate + L Ornithine => L-Glutamate 5-semialdehyde + L-Glutamate  (cytosol)
   Genes: k141_39_62

7. Imidazolonepropionase, EC 3.5.2.7
   4-Imidazolone-5-propanoate + H2O => N-Formimidoyl-L-glutamate  (cytosol)
   Genes: k141_51_16

8. Ornithine carbamoyltransferase, EC 2.1.3.3
   Carbamoyl phosphate + L Ornithine <=> L-Citrulline + H+ + Phosphate  (cytosol)
   Genes: k141_22_187

9. Phosphoribosyl AMP cyclohydrolase, EC 3.5.4.19
   H2O + 1-(5-Phosphoribosyl)-AMP => 1-(5-Phosphoribosyl)-5-[(5-phosphoribosylamino)methylideneamino]imidazole-4-carboxamide  (cytosol)
   Genes: k141_57_50

10. Tryptophanase  L cysteine, EC 4.4.1.1, 4.4.1.28, 4.4.1.8
   L-Cysteine + H2O => Hydrogen sulfide + Ammonium + Pyruvate  (cytosol)
   Genes: k141_69_125

11. 2 keto 4 methylthiobutyrate transamination
   2-keto-4-methylthiobutyrate + L-Aspartate => L-Methionine + Oxaloacetate  (cytosol)
   Genes: k141_51_40

12. L methionine S oxide reductase  H2O2
   Hydrogen peroxide + L-Methionine => H2O + L Methionine S oxide  (cytosol)
   Genes: k141_51_17

13. L methionine S oxide reductase  trdrd, EC 1.8.4.13, 1.8.4.14
   L Methionine S oxide + Reduced thioredoxin => H2O + L-Methionine + Oxidized thioredoxin  (cytosol)
   Genes: k141_51_17